One subsystem of Lactobacillus hordei DSM 19519 (Tjmoutinho/Lactobacillus), a genome-scale metabolic model of Liquorilactobacillus hordei DSM 19519: 4 reactions and 7 genes.
The model file names no subsystems; reactions are grouped by the subsystem or pathway that their identifiers have in BiGG, VMH, KEGG or MetaCyc, so a group may be only a fragment of its pathway.

1. (2R)-O-phospho-3-sulfolactate sulfo-lyase, EC 4.4.1.19
   Phosphoenolpyruvate + Sulfite -> (2R)-Phosphosulfolactate  (cytosol)
   Genes: 1423759_._3_._peg_._1779

2. ATP:D-fructose-6-phosphate 1-phosphotransferase, EC 2.7.1.11
   ATP + D-fructose-6-phosphate <-> ADP + H+ + D-fructose-1,6-bisphosphate  (cytosol)
   Genes: 1423759_._3_._peg_._38 or (1423759_._3_._peg_._1110 or 1423759_._3_._peg_._1297)

3. D-Fructose-1,6-bisphosphate 1-phosphohydrolase, EC 3.1.3.11
   H2O + D-fructose-1,6-bisphosphate -> Phosphate + D-fructose-6-phosphate  (cytosol)
   Genes: 1423759_._3_._peg_._1200 or 1423759_._3_._peg_._1835

4. D-fructose-1,6-bisphosphate D-glyceraldehyde-3-phosphate-lyase (glycerone-phosphate-forming), EC 4.1.2.13
   D-fructose-1,6-bisphosphate <-> Glycerone-phosphate + Glyceraldehyde3-phosphate  (cytosol)
   Genes: 1423759_._3_._peg_._972

Subsystem: Methane metabolism